De Novo Triacylglycerol Biosynthesis TG(20:0/i-13:0/i-18:0) (SMP0034122, PW035024)

Organism: Homo sapiens
Category: Metabolic

Summary
A triglyceride (TG, triacylglycerol, TAG, or triacylglyceride) is an ester derived from glycerol and three fatty acids. Triglycerides are the main constituents of body fat in humans and other animals, as well as vegetable fat. They are also present in the blood to enable the bidirectional transference of adipose fat and blood glucose from the liver, and are a major component of human skin oils. (Wikipedia) De novo biosynthesis of triglycerides is also known as the phosphatidic acid pathway, and it is mainly associated with the liver and adipose tissue. All membrane-localized enzymes are coloured dark green in the image. First, dihydroxyacetone phosphate (or glycerone phosphate) from glycolysis is used by the cytosolic enzyme glycerol-3-phosphate dehydrogenase [NAD(+)] to synthesize sn-glycerol 3-phosphate. Second, the mitochondrial outer membrane enzyme glycerol-3-phosphate acyltransferase esterifies an acyl-group to the sn-1 position of sn-glycerol 3-phosphate to form 1-acyl-sn-glycerol 3-phosphate (lysophosphatidic acid or LPA). The next three steps are localized to the endoplasmic reticulum membrane. The enzyme 1-acyl-sn-glycerol-3-phosphate acyltransferase converts LPA into phosphatidic acid (1,2-diacyl-sn-glycerol 3-phosphate) by esterifying an acyl-group to the sn-2 position of the glycerol backbone. Next, magnesium-dependent phosphatidate phosphatase catalyzes the conversion of phosphatidic acid into diacylglycerol. Last, the enzyme diacylglycerol O-acyltransferase synthesizes triacylglycerol from diacylglycerol and a fatty acyl-CoA.

Reactions
1. NADH + Dihydroxyacetone phosphate + Hydrogen Ion => NAD + Glycerol 3-phosphate; catalyst: Glycerol-3-phosphate dehydrogenase [NAD(+)], cytoplasmic (GPD1)
2. Eicosanoyl-CoA + Glycerol 3-phosphate => Coenzyme A + LPA(20:0/0:0); catalyst: Glycerol-3-phosphate acyltransferase 1, mitochondrial (GPAM)
3. LPA(20:0/0:0) + Isotridecanoyl-CoA => Coenzyme A + PA(20:0/i-13:0); catalyst: 1-acyl-sn-glycerol-3-phosphate acyltransferase alpha (AGPAT1)
4. Water + PA(20:0/i-13:0) => DG(20:0/i-13:0/0:0) + Phosphate; catalyst: Phosphatidate phosphatase LPIN1 (LPIN1)
5. DG(20:0/i-13:0/0:0) + Isooctadecanoyl-CoA => Coenzyme A + TG(20:0/i-13:0/i-18:0); catalyst: Diacylglycerol O-acyltransferase 1 (DGAT1)

Linked pathways
Glycolysis via Dihydroxyacetone phosphate

Proteins
Glycerol-3-phosphate acyltransferase 1, mitochondrial (GPAM, Q9HCL2); Glycerol-3-phosphate dehydrogenase [NAD(+)], cytoplasmic (GPD1, P21695); 1-acyl-sn-glycerol-3-phosphate acyltransferase alpha (AGPAT1, Q99943); Diacylglycerol O-acyltransferase 1 (DGAT1, O75907); Phosphatidate phosphatase LPIN1 (LPIN1, Q14693)

Metabolites
Coenzyme A; DG(20:0/i-13:0/0:0); Dihydroxyacetone phosphate; Eicosanoyl-CoA; Glycerol 3-phosphate; Hydrogen Ion; Isooctadecanoyl-CoA; Isotridecanoyl-CoA; LPA(20:0/0:0); NAD; NADH; PA(20:0/i-13:0); Phosphate; TG(20:0/i-13:0/i-18:0); Water

References
PMID 18238778, PMID 21873652, PMID 16214399, PMID 8944226, PMID 24549054, PMID 7772607, PMID 14702039, PMID 17974005